Sulfur cycle - Staphylococcus aureus subsp. aureus 11819-97 (CA-MRSA)
KEGG pathway suz01320
Organism: Staphylococcus aureus subsp. aureus 11819-97 (CA-MRSA) (Prokaryotes > Bacteria > Bacilli > Staphylococcus)
Projected from a reference pathway through KEGG orthologs, so not all of it need apply to this organism.
Class: Pathway map

[Reactions]
Sulfite => Hydrogen sulfide. Hydrogen sulfide + 3 NADP+ + 3 H2O <=> Sulfite + 3 NADPH + 3 H+ (R00858, EC 1.8.1.2). Catalysed by sulfite reductase (NADPH) flavoprotein alpha-component: MS7_2625.
Hydrogen sulfide => L-Cysteine. O-Acetyl-L-serine + Hydrogen sulfide <=> L-Cysteine + Acetate (R00897, EC 2.5.1.47). Catalysed by cysteine synthase: cysK (MS7_0490).

[Other genes on the map]
MS7_0758: doxX family protein [K16937; EC 1.8.5.2]

[Modules complete in this genome]
Cysteine biosynthesis, serine => cysteine (M00021)
